TRUNC_070 (petemeng/metagenomics-best-practices): PWY-8328
Organism: an organism or community that the file does not name
3 reactions.

reaction | equation | compartment | EC | gene rule | PMID
Acetate:CoA ligase (AMP-forming) | ATP + CoA + Acetate -> H+ + AMP + PPi + Acetyl-CoA | cytosol | 6.2.1.1 | - | -
ATP:acetate adenylyltransferase | ATP + Acetate -> PPi + Acetyl adenylate | cytosol | 6.2.1.1 | - | -
acetyl adenylate:CoA acetyltransferase | CoA + Acetyl adenylate -> H+ + AMP + Acetyl-CoA | cytosol | 6.2.1.1 | - | -